Organism: Rattus norvegicus
Category: Metabolite Pathway / Metabolic
Propagated by homology from SMP0018617

Description
A triglyceride (TG, triacylglycerol, TAG, or triacylglyceride) is an ester derived from glycerol and three fatty acids. Triglycerides are the main constituents of body fat in humans and other animals, as well as vegetable fat. They are also present in the blood to enable the bidirectional transference of adipose fat and blood glucose from the liver, and are a major component of human skin oils (Wikipedia). De novo biosynthesis of triglycerides is also known as the phosphatidic acid pathway, and it is mainly associated with the liver and adipose tissue. All membrane-localized enzymes are coloured dark green in the image. First, dihydroxyacetone phosphate (or glycerone phosphate) from glycolysis is used by the cytosolic enzyme glycerol-3-phosphate dehydrogenase [NAD(+)] to synthesize sn-glycerol 3-phosphate. Second, the mitochondrial outer membrane enzyme glycerol-3-phosphate acyltransferase esterifies an acyl-group to the sn-1 position of sn-glycerol 3-phosphate to form 1-acyl-sn-glycerol 3-phosphate (lysophosphatidic acid or LPA). The next three steps are localized to the endoplasmic reticulum membrane. The enzyme 1-acyl-sn-glycerol-3-phosphate acyltransferase converts LPA into phosphatidic acid (1,2-diacyl-sn-glycerol 3-phosphate) by esterifying an acyl-group to the sn-2 position of the glycerol backbone. Next, magnesium-dependent phosphatidate phosphatase catalyzes the conversion of phosphatidic acid into diacylglycerol. Last, the enzyme diacylglycerol O-acyltransferase synthesizes triacylglycerol from diacylglycerol and a fatty acyl-CoA.

Reactions
1. NADH + Dihydroxyacetone phosphate + Hydrogen Ion => NAD + Glycerol 3-phosphate; enzyme: Glycerol-3-phosphate dehydrogenase [NAD(+)], cytoplasmic (Gpd1l)
2. Stearoyl-CoA + Glycerol 3-phosphate => Coenzyme A + LPA(18:0/0:0); enzyme: Glycerol-3-phosphate acyltransferase 2, mitochondrial (Gpat2)
3. Transport: LPA(18:0/0:0) [Mitochondrial Outer Membrane] => LPA(18:0/0:0) [Endoplasmic Reticulum Membrane]
4. LPA(18:0/0:0) + gamma-Linolenoyl-CoA => Coenzyme A + PA(18:0/18:3(6Z,9Z,12Z)); enzyme: 1-acylglycerol-3-phosphate O-acyltransferase 1
5. PA(18:0/18:3(6Z,9Z,12Z)) + Water => DG(18:0/18:3(6Z,9Z,12Z)/0:0) + Phosphate; enzyme: Lipin 2
6. DG(18:0/18:3(6Z,9Z,12Z)/0:0) + Osbondoyl-CoA => Coenzyme A + TG(18:0/18:3(6Z,9Z,12Z)/22:5(4Z,7Z,10Z,13Z,16Z)); enzyme: Diacylglycerol O-acyltransferase (Dgat1)

Linked pathways
Glycolysis via Dihydroxyacetone phosphate

Proteins
Glycerol-3-phosphate dehydrogenase [NAD(+)] (Gpd1l, D3ZAP9); Glycerol-3-phosphate acyltransferase 2, mitochondrial (Gpat2, D3ZI76); 1-acylglycerol-3-phosphate O-acyltransferase 1; Lipin 2; Diacylglycerol O-acyltransferase 1 (Dgat1, Q9ERM3)

Metabolites
Coenzyme A; DG(18:0/18:3(6Z,9Z,12Z)/0:0); Dihydroxyacetone phosphate; Glycerol 3-phosphate; Hydrogen Ion; LPA(18:0/0:0); NAD; NADH; Osbondoyl-CoA; PA(18:0/18:3(6Z,9Z,12Z)); Phosphate; Stearoyl-CoA; TG(18:0/18:3(6Z,9Z,12Z)/22:5(4Z,7Z,10Z,13Z,16Z)); Water; gamma-Linolenoyl-CoA

References
PMID 15057822, PMID 22673903

Pathway: De Novo Triacylglycerol Biosynthesis TG(18:0/18:3(6Z,9Z,12Z)/22:5(4Z,7Z,10Z,13Z,16Z)) (SMP0089920, PW090940)